One subsystem of . (ModelSEED/MicrobiomeNotebooks), a genome-scale metabolic model of [Bacteroides] pectinophilus ATCC 43243: 9 reactions and 7 genes.
The model file names no subsystems; reactions are grouped by the subsystem or pathway that their identifiers have in BiGG, VMH, KEGG or MetaCyc, so a group may be only a fragment of its pathway.

1. ATP:4-amino-5-hydroxymethyl-2-methylpyrimidine 5-phosphotransferase, EC 2.7.1.49
   ATP + Toxopyrimidine → ADP + H+ + 4-Amino-5-phosphomethyl-2-methylpyrimidine  (cytosol)
   Genes: IIKDLL_05040

2. ATP:4-amino-2-methyl-5-phosphomethylpyrimidine phosphotransferase, EC 2.7.4.7
   ATP + H+ + 4-Amino-5-phosphomethyl-2-methylpyrimidine → ADP + 4-Amino-2-methyl-5-diphosphomethylpyrimidine  (cytosol)
   Genes: IIKDLL_05040

3. 2-methyl-4-amino-5-hydroxymethylpyrimidine-diphosphate:4-methyl-5-(2-phosphoethyl)-thiazole 2-methyl-4-aminopyridine-5-methenyltransferase, EC 2.5.1.3
   4-Methyl-5--2-phosphoethyl-thiazole + 4-Amino-2-methyl-5-diphosphomethylpyrimidine → PPi + Thiamine phosphate  (cytosol)
   Genes: IIKDLL_05045

4. thiamine-phosphate diphosphorylase, EC 2.5.1.3
   2 H+ + 4-Amino-2-methyl-5-diphosphomethylpyrimidine + 2-(2-Carboxy-4-methylthiazol-5-yl)ethyl phosphate → CO2 + PPi + Thiamine phosphate  (cytosol)
   Genes: IIKDLL_05045

5. ATP:thiamine diphosphotransferase, EC 2.7.6.2
   ATP + Thiamin → AMP + TPP + H+  (cytosol)
   Genes: IIKDLL_08060 or IIKDLL_08060

6. 1-Deoxy-D-xylulose-5-phosphate pyruvate-lyase (carboxylating), EC 2.2.1.7
   Pyruvate + H+ + Glyceraldehyde3-phosphate → CO2 + 1-deoxy-D-xylulose5-phosphate  (cytosol)
   Genes: IIKDLL_07555

7. ATP:4-methyl-5-(2-hydroxyethyl)-thiazole 2-phosphotransferase, EC 2.7.1.50
   ATP + 4-Methyl-5--2-hydroxyethyl-thiazole → ADP + H+ + 4-Methyl-5--2-phosphoethyl-thiazole  (cytosol)
   Genes: IIKDLL_12215

8. 2-(2-carboxy-4-methylthiazol-5-yl)ethyl phosphate isomerase, EC 5.3.99.10
   (2R,5Z)-4-methyl-5-[2-(phosphonatooxy)ethylidene]-2,5-dihydro-1,3-thiazole-2-carboxylate → 2-(2-Carboxy-4-methylthiazol-5-yl)ethyl phosphate  (cytosol)
   Genes: IIKDLL_12225

9. thiC (gene name), EC 4.1.99.17
   S-Adenosyl-L-methionine + AIR → Formate + L-Methionine + H+ + CO + 4-Amino-5-phosphomethyl-2-methylpyrimidine + 5'-Deoxyadenosine  (cytosol)
   Genes: IIKDLL_05035

Subsystem: Thiamine metabolism